One subsystem of Generated by homology with MetaCyc database (JunGeng/Microbiota-D3), a genome-scale metabolic model of Fusobacterium mortiferum ATCC 9817: 3 reactions and 5 genes.

1. arginosuccinate synthetase;argininosuccinate synthase, EC 6.3.4.5
   ATP + L-aspartate + L-citrulline → AMP + L-arginino-succinate + diphosphate + H+  (system)
   Genes: C4N19_RS01045 [WP_005883013.1]
   Rhea 10932; KEGG R01954

2. argininosuccinate lyase;argininosuccinase, EC 4.3.2.1
   L-arginino-succinate ⇌ L-arginine + fumarate  (system)
   Genes: argH [WP_005886130.1]
   Rhea 24023; KEGG R01086

3. carbamoyl phosphate synthase;carbamoyl-phosphate synthetase;carbamoyl phosphate synthetase;glutamine-dependent carbamoyl-phosphate synthase;carbamoyl-phosphate synthase (glutamine-hydrolysing), EC 6.3.5.5
   2 ATP + L-glutamine + hydrogencarbonate + H2O → 2 ADP + carbamoyl phosphate + L-glutamate + 2 H+ + phosphate  (system)
   Genes: C4N19_RS10825 [WP_005887286.1] or carB [WP_005887288.1] or C4N19_RS10360 [WP_005887440.1]
   Rhea 18634; KEGG R00575

Genes: C4N19_RS01045, argH, C4N19_RS10825, carB, C4N19_RS10360

Subsystem: L-arginine biosynthesis I (via L-ornithine)